Path2Models BMID000000141717: Fatty acid degradation
Organism: Flavobacterium branchiophilum (strain FL-15)
20 reactions and 17 genes.
The model assigns no subsystems; reactions are grouped by the KEGG pathway of their KEGG reaction, so a group may be only a fragment of its pathway. Arrows are two-way because the pipeline did not curate directions.

reaction | equation | compartment | EC | gene rule | PMID
butanoyl-CoA:acetyl-CoA C-butanoyltransferase | CoA + 3-oxohexanoyl-CoA ⇌ acetyl-CoA(4-) + butanoyl-CoA | intracellular | 2.3.1.155, 2.3.1.16, 2.3.1.9 | FBFL15_1291 or FBFL15_1225 | -
Hexanoyl-CoA:acetyl-CoA C-acyltransferase | CoA + 3-oxooctanoyl-CoA ⇌ acetyl-CoA(4-) + hexanoyl-CoA | intracellular | 2.3.1.155, 2.3.1.16, 2.3.1.9 | FBFL15_1225 | -
Octanoyl-CoA:acetyl-CoA C-acyltransferase | CoA + 3-oxodecanoyl-CoA ⇌ acetyl-CoA(4-) + octanoyl-CoA(4-) | intracellular | 2.3.1.155, 2.3.1.16, 2.3.1.9 | FBFL15_1225 | -
Decanoyl-CoA:acetyl-CoA C-acyltransferase | CoA + 3-oxolauroyl-CoA ⇌ acetyl-CoA(4-) + decanoyl-CoA | intracellular | 2.3.1.155, 2.3.1.16, 2.3.1.9 | FBFL15_1225 | -
Lauroyl-CoA:acetyl-CoA C-acyltransferase | CoA + 3-oxotetradecanoyl-CoA ⇌ acetyl-CoA(4-) + lauroyl-CoA(4-) | intracellular | 2.3.1.155, 2.3.1.16, 2.3.1.9 | FBFL15_1225 | -
myristoyl-CoA:acetylCoA C-myristoyltransferase | CoA + 3-oxopalmitoyl-CoA(4-) ⇌ acetyl-CoA(4-) + myristoyl-CoA(4-) | intracellular | 2.3.1.155, 2.3.1.16, 2.3.1.9 | FBFL15_1225 | -
Acetyl-CoA:acetyl-CoA C-acetyltransferase | CoA + acetoacetyl-CoA(4-) ⇌ 2 acetyl-CoA(4-) | intracellular | 2.3.1.16, 2.3.1.9 | FBFL15_1291 | -
Glutaryl-CoA:(acceptor) 2,3-oxidoreductase (decarboxylating) | H(+) + CO(2) + crotonoyl-CoA(4-) + FADH2 ⇌ 2 H(+) + glutaryl-CoA(5-) + FAD | intracellular | 1.3.8.6, 1.3.99.7 | FBFL15_0350 | -
Palmitate:CoA ligase (AMP-forming) | diphosphate(3-) + AMP + palmitoyl-CoA ⇌ palmitate + CoA + ATP | intracellular | 6.2.1.12, 6.2.1.3 | FBFL15_2083 | -
(S)-3-Hydroxybutanoyl-CoA hydro-lyase | H2O + crotonoyl-CoA(4-) ⇌ (S)-3-hydroxybutanoyl-CoA(4-) | intracellular | 4.2.1.-, 4.2.1.116, 4.2.1.17, 4.2.1.55 | FBFL15_0650 or MetaCyc_GHGD_1501_MONOMER | -
(S)-3-Hydroxybutanoyl-CoA:NAD+ oxidoreductase | H(+) + NADH(2-) + acetoacetyl-CoA(4-) ⇌ (S)-3-hydroxybutanoyl-CoA(4-) + NAD(+) | intracellular | 1.1.1.157, 1.1.1.211, 1.1.1.35 | FBFL15_1228 or FBFL15_1505 or FBFL15_1900 | -
(S)-hydroxyhexanoyl-CoA:NAD+ oxidoreductase | H(+) + NADH(2-) + 3-oxohexanoyl-CoA ⇌ (S)-3-hydroxyhexanoyl-CoA + NAD(+) | intracellular | 1.1.1.211, 1.1.1.35 | FBFL15_1228 | -
(S)-hydroxyoctanoyl-CoA:NAD+ oxidoreductase | H(+) + NADH(2-) + 3-oxooctanoyl-CoA ⇌ (S)-3-hydroxyoctanoyl-CoA + NAD(+) | intracellular | 1.1.1.211, 1.1.1.35 | FBFL15_1228 | -
(S)-hydroxydecanoyl-CoA:NAD+ oxidoreductase | H(+) + NADH(2-) + 3-oxodecanoyl-CoA ⇌ (S)-3-hydroxydecanoyl-CoA + NAD(+) | intracellular | 1.1.1.211, 1.1.1.35 | FBFL15_1228 | -
(S)-Hydroxydecanoyl-CoA hydro-lyase | H2O + trans-dec-2-enoyl-CoA ⇌ (S)-3-hydroxydecanoyl-CoA | intracellular | 4.2.1.17, 4.2.1.74 | MetaCyc_GHGD_1501_MONOMER or MetaCyc_GHGD_1506_MONOMER | -
(S)-3-hydroxydodecanoyl-CoA:NAD+ oxidoreductase | H(+) + NADH(2-) + 3-oxolauroyl-CoA ⇌ (S)-3-hydroxylauroyl-CoA + NAD(+) | intracellular | 1.1.1.211, 1.1.1.35 | FBFL15_1228 | -
(S)-3-Hydroxytetradecanoyl-CoA:NAD+ oxidoreductase | H(+) + NADH(2-) + 3-oxotetradecanoyl-CoA ⇌ (S)-3-hydroxytetradecanoyl-CoA + NAD(+) | intracellular | 1.1.1.211, 1.1.1.35 | FBFL15_1228 | -
Aldehyde:NAD+ oxidoreductase | H2O + aldehyde + NAD(+) ⇌ 2 H(+) + NADH(2-) + fatty acid anion | intracellular | 1.2.1.3, 1.2.1.5 | FBFL15_0560 or FBFL15_1270 or FBFL15_1538 or MetaCyc_GHGD_1066_MONOMER or MetaCyc_GHGD_1270_MONOMER or MetaCyc_GHGD_1538_MONOMER | -
(S)-3-Hydroxyhexadecanoyl-CoA:NAD+ oxidoreductase | H(+) + NADH(2-) + 3-oxopalmitoyl-CoA(4-) ⇌ NAD(+) + (S)-3-hydroxypalmitoyl-CoA | intracellular | 1.1.1.211, 1.1.1.35 | FBFL15_1228 | -
primary_alcohol:NAD+ oxidoreductase | H(+) + NADH(2-) + aldehyde ⇌ NAD(+) + a primary alcohol | intracellular | 1.1.1.1, 1.1.1.71 | MetaCyc_GHGD_2158_MONOMER | -

Genes: FBFL15_1228, FBFL15_1505, FBFL15_1900, FBFL15_1291, FBFL15_1225, FBFL15_0350, FBFL15_0560, FBFL15_1270, FBFL15_1538, MetaCyc_GHGD_1066_MONOMER, MetaCyc_GHGD_1270_MONOMER, MetaCyc_GHGD_1538_MONOMER, FBFL15_2083, FBFL15_0650, MetaCyc_GHGD_1501_MONOMER, MetaCyc_GHGD_2158_MONOMER, MetaCyc_GHGD_1506_MONOMER